One subsystem of YK0002 (franciscozorrilla/melanie_screen_GEMs), a genome-scale metabolic model of an organism or community that the file does not name: 5 reactions.
The model file names no subsystems; reactions are grouped by the subsystem or pathway that their identifiers have in BiGG, VMH, KEGG or MetaCyc, so a group may be only a fragment of its pathway.

1. FAO10
   ATP + 9 CoA + 7 FAD + 8 H2O + 8 NAD+ + Octadecenoate (n-C18:1) -> 9 Acetyl-CoA + AMP + 7 FADH2 + 8 H+ + 8 NADH + Diphosphate  (cytosol)

2. Fatty acid oxidation (n-C16:0)
   ATP + 8 CoA + 7 FAD + 7 H2O + Hexadecanoate (n-C16:0) + 7 NAD+ -> 8 Acetyl-CoA + AMP + 7 FADH2 + 7 H+ + 7 NADH + Diphosphate  (cytosol)

3. Fatty acid oxidation (octadecanoate)
   ATP + 9 CoA + 8 FAD + 8 H2O + 8 NAD+ + Octadecanoate (n-C18:0) -> 9 Acetyl-CoA + AMP + 8 FADH2 + 8 H+ + 8 NADH + Diphosphate  (cytosol)

4. FAS200
   3 H+ + Malonyl-CoA + 2 NADPH + Octadecanoate (n-C18:0) -> CO2 + CoA + H2O + 2 NADP+ + Arachidic acid  (cytosol)

5. PLCD
   H2O + Phosphatidyl 1D myo inositol -> 1,2-Diacyl-sn-glycerol (dihexadecanoyl, n-C16:0) + H+ + 1D-myo-Inositol 1-phosphate  (cytosol)

Subsystem: Fatty Acid Metabolism